# Cardiolipin Biosynthesis CL(8:0/18:2(9Z,11Z)/18:2(9Z,11Z)/23:0) (SMP0323605)

Organism: Mus musculus
Category: Metabolite Pathway / Metabolic

## Summary
Cardiolipin (CL) is an important component of the inner mitochondrial membrane where it constitutes about 20% of the total lipid composition. It is essential for the optimal function of numerous enzymes that are involved in mitochondrial energy metabolism (Wikipedia). Cardiolipin biosynthesis occurs mainly in the mitochondria, but there also exists an alternative synthesis route for CDP-diacylglycerol that takes place in the endoplasmic reticulum. This second route may supplement this pathway. All membrane-localized enzymes are coloured dark green in the image. First, dihydroxyacetone phosphate (or glycerone phosphate) from glycolysis is used by the cytosolic enzyme glycerol-3-phosphate dehydrogenase [NAD(+)] to synthesize sn-glycerol 3-phosphate. Second, the mitochondrial outer membrane enzyme glycerol-3-phosphate acyltransferase esterifies an acyl-group to the sn-1 position of sn-glycerol 3-phosphate to form 1-acyl-sn-glycerol 3-phosphate (lysophosphatidic acid or LPA). Third, the enzyme 1-acyl-sn-glycerol-3-phosphate acyltransferase converts LPA into phosphatidic acid (PA or 1,2-diacyl-sn-glycerol 3-phosphate) by esterifying an acyl-group to the sn-2 position of the glycerol backbone. PA is then transferred to the inner mitochondrial membrane to continue cardiolipin synthesis. Fourth, magnesium-dependent phosphatidate cytidylyltransferase catalyzes the conversion of PA into CDP-diacylglycerol. Fifth, CDP-diacylglycerol--glycerol-3-phosphate 3-phosphatidyltransferase synthesizes phosphatidylglycerophosphate (PGP). Sixth, phosphatidylglycerophosphatase and protein-tyrosine phosphatase dephosphorylates PGP to form phosphatidylglycerol (PG). Last, cardiolipin synthase catalyzes the synthesis of cardiolipin by transferring a phosphatidyl group from a second CDP-diacylglycerol to PG. It requires a divalent metal cation cofactor.

## References
PMID 3027100, PMID 3755721, PMID 3015943, PMID 1721057, PMID 16682971, PMID 16141072